Pathway: Lysine degradation - Pseudomonas aeruginosa PA38182
KEGG pathway paeu00310
Organism: Pseudomonas aeruginosa PA38182 (Prokaryotes > Bacteria > other Gammaproteobacteria > Pseudomonas)
Derived from the reference map by orthology, which does not show that the pathway is active here.
Class: Metabolism > Amino acid metabolism

## Lysine degradation, bacteria, L-lysine => glutarate => succinate/acetyl-CoA (module M00957, partly present)
Step 1: L-Lysine => 5-Aminopentanamide. Reaction R00449. No gene is listed for this step.
Step 2: 5-Aminopentanamide => 5-Aminopentanoate. Reaction R02273. No gene is listed for this step.
Step 3: 5-Aminopentanoate <=> 5-Oxopentanoate. 5-Aminopentanoate + 2-Oxoglutarate <=> 5-Oxopentanoate + L-Glutamate (R02274, EC 2.6.1.48). Catalysed by 5-aminovalerate/4-aminobutyrate aminotransferase: BN889_00319.
Step 4: 5-Oxopentanoate <=> Glutarate. 5-Oxopentanoate + NAD+ + H2O <=> Glutarate + NADH + H+ (R02401, EC 1.2.1.20). Catalysed by succinate-semialdehyde dehydrogenase / glutarate-semialdehyde dehydrogenase: gabD (BN889_00318).
Step 5: Glutarate + 2-Oxoglutarate => (S)-2-Hydroxyglutarate + Succinate. Reaction R12216. No gene is listed for this step.
Step 6: (S)-2-Hydroxyglutarate => 2-Oxoglutarate. Reaction R12217. No gene is listed for this step.
Step 7: From the product of step 4: Glutarate => Glutaryl-CoA. Glutarate + Succinyl-CoA <=> Glutaryl-CoA + Succinate (R13035, EC 2.8.3.-). Catalysed by glutaryl-CoA transferase: BN889_00518.
Step 8: Glutaryl-CoA => Crotonoyl-CoA. Glutaryl-CoA + Electron-transferring flavoprotein <=> Crotonoyl-CoA + Reduced electron-transferring flavoprotein + CO2 (R02488, EC 1.3.8.6). Catalysed by glutaryl-CoA dehydrogenase: gcdH_2 (BN889_00520).
Step 9: Crotonoyl-CoA => (S)-3-Hydroxybutanoyl-CoA. (S)-3-Hydroxybutanoyl-CoA <=> Crotonoyl-CoA + H2O (R03026, EC 4.2.1.17). Catalysed by enoyl-CoA hydratase: BN889_01743, BN889_03975; 3-hydroxyacyl-CoA dehydrogenase / enoyl-CoA hydratase / 3-hydroxybutyryl-CoA epimerase: BN889_01861; 3-hydroxyacyl-CoA dehydrogenase / enoyl-CoA hydratase / 3-hydroxybutyryl-CoA epimerase / enoyl-CoA isomerase: fadB_1 (BN889_03366).
Step 10: (S)-3-Hydroxybutanoyl-CoA <=> Acetoacetyl-CoA. (S)-3-Hydroxybutanoyl-CoA + NAD+ <=> Acetoacetyl-CoA + NADH + H+ (R01975, EC 1.1.1.35). Catalysed by 3-hydroxyacyl-CoA dehydrogenase / enoyl-CoA hydratase / 3-hydroxybutyryl-CoA epimerase: BN889_01861; 3-hydroxyacyl-CoA dehydrogenase / enoyl-CoA hydratase / 3-hydroxybutyryl-CoA epimerase / enoyl-CoA isomerase: fadB_1.
Step 11: Acetoacetyl-CoA => Acetyl-CoA. 2 Acetyl-CoA <=> CoA + Acetoacetyl-CoA (R00238, EC 2.3.1.9). Catalysed by acetyl-CoA C-acetyltransferase: BN889_04359, atoB (BN889_02178), BN889_02786, BN889_01860, BN889_05326.

## Further reactions
* Delta1-Piperideine-2-carboxylate => L-Pipecolate. L-Pipecolate + NADP+ <=> Delta1-Piperideine-2-carboxylate + NADPH + H+ (R02203, EC 1.5.1.21). Catalysed by delta1-piperideine-2-carboxylate reductase: BN889_01331.
* L-Pipecolate => (S)-2,3,4,5-Tetrahydropyridine-2-carboxylate. (S)-2,3,4,5-Tetrahydropyridine-2-carboxylate <=> L-Pipecolate (R08414). Catalysed by L-pipecolate oxidase: BN889_01086.
* L-2-Aminoadipate 6-semialdehyde <=> L-2-Aminoadipate (R13037). Catalysed by L-aminoadipate-semialdehyde dehydrogenase: BN889_01084.
* [Dihydrolipoyllysine-residue succinyltransferase] S-glutaryldihydrolipoyllysine => Glutaryl-CoA. Glutaryl-CoA + Enzyme N6-(dihydrolipoyl)lysine <=> CoA + [Dihydrolipoyllysine-residue succinyltransferase] S-glutaryldihydrolipoyllysine (R02571, EC 2.3.1.61). Catalysed by 2-oxoglutarate dehydrogenase E2 component (dihydrolipoamide succinyltransferase): sucB_1 (BN889_01696).
* Enzyme N6-(dihydrolipoyl)lysine => Enzyme N6-(lipoyl)lysine. Enzyme N6-(dihydrolipoyl)lysine + NAD+ <=> Enzyme N6-(lipoyl)lysine + NADH + H+ (R07618, EC 1.8.1.4). Catalysed by dihydrolipoyl dehydrogenase: lpdG_2 (BN889_01698), lpdV (BN889_02455), lpd3 (BN889_05377).
* 5-Aminopentanal => 5-Aminopentanoate. 5-Aminopentanal + NAD+ + H2O <=> 5-Aminopentanoate + NADH + H+ (R12215, EC 1.2.1.19). Catalysed by aminobutyraldehyde dehydrogenase: BN889_06526.
* 4-Trimethylammoniobutanal => 4-Trimethylammoniobutanoate. 4-Trimethylammoniobutanal + NAD+ + H2O <=> 4-Trimethylammoniobutanoate + NADH + H+ (R03283, EC 1.2.1.3). Catalysed by aldehyde dehydrogenase (NAD+): BN889_03191.

## Compounds on the reference map, across all species
Acetyl-CoA; 2-Oxoglutarate; Glycine; Succinate; L-Lysine; Thiamin diphosphate; Butanoyl-CoA; Acetoacetate; 2-Oxoadipate; Acetoacetyl-CoA; L-Pipecolate; 5-Aminopentanoate; N6-(L-1,3-Dicarboxypropyl)-L-lysine; (S)-2,3,4,5-Tetrahydropyridine-2-carboxylate; Carnitine; Glutarate; Glutaryl-CoA; D-Lysine; Crotonoyl-CoA; L-2-Aminoadipate; 5-Aminopentanamide; (R)-2-Hydroxyglutarate; (3S)-3,6-Diaminohexanoate; (S)-3-Hydroxybutanoyl-CoA; 4-Trimethylammoniobutanal; 4-Trimethylammoniobutanoate; (3S,5S)-3,5-Diaminohexanoate; Procollagen 5-hydroxy-L-lysine; (3S)-3-Hydroxy-N6,N6,N6-trimethyl-L-lysine; Cadaverine; Protein lysine; N6-Acetyl-L-lysine; 5-Acetamidopentanoate; (S)-2-Hydroxyglutarate; 6-Amino-2-oxohexanoate; 5-Oxopentanoate; 5-Phosphooxy-L-lysine; (S)-5-Amino-3-oxohexanoic acid; N6,N6,N6-Trimethyl-L-lysine; D-Lysopine; L-2-Aminoadipate 6-semialdehyde; Delta1-Piperideine-2-carboxylate; 5-(D-Galactosyloxy)-L-lysine-procollagen; (2R,5S)-2,5-Diaminohexanoate; L-3-Aminobutyryl-CoA; Protein N6-methyl-L-lysine; Protein N6,N6-dimethyl-L-lysine; Protein N6,N6,N6-trimethyl-L-lysine; 6-Acetamido-2-oxohexanoate; 2-Amino-5-oxohexanoate; [Dihydrolipoyllysine-residue succinyltransferase] S-glutaryldihydrolipoyllysine; 5-Aminopentanal; Enzyme N6-(lipoyl)lysine; Enzyme N6-(dihydrolipoyl)lysine; L-Hydroxylysine; 4-Carboxy-1-hydroxybutyryl-ThPP

## Related pathways
* Citrate cycle (TCA cycle); Lysine biosynthesis; Biotin metabolism
